One subsystem of 28052.0 (lanl/friendlyNets), a genome-scale metabolic model of Lachnospira pectinoschiza: 8 reactions and 10 genes.
The model file names no subsystems; reactions are grouped by the subsystem or pathway that their identifiers have in BiGG, VMH, KEGG or MetaCyc, so a group may be only a fragment of its pathway.

reaction | equation | compartment | EC | gene rule | PMID
5-Amino-2-oxopentanoate:2-oxoglutarate aminotransferase | L-histidinol-phosphate + 2-Oxoglutarate ⇌ imidazole acetol-phosphate + L-Glutamate | cytosol | 2.6.1.9 | WP_055176016.1 or WP_022502427.1 | -
1-(5-phospho-D-ribosyl)-ATP:diphosphate phospho-alpha-D-ribosyl-transferase | ATP + PRPP → Phosphoribosyl-ATP + PPi + H+ | cytosol | 2.4.2.17 | WP_055306603.1 or WP_055306604.1 | -
L-Histidinol-phosphate phosphohydrolase | H2O + L-histidinol-phosphate → L-Histidinol + Phosphate | cytosol | 3.1.3.15 | WP_022502217.1 | -
L-Histidinol:NAD+ oxidoreductase | NAD + L-Histidinol ⇌ L-Histidinal + NADH + H+ | cytosol | 1.1.1.23 | WP_055306602.1 | -
L-Histidinal:NAD+ oxidoreductase | H2O + NAD + L-Histidinal → L-Histidine + NADH + 2 H+ | cytosol | 1.1.1.23 | WP_055306602.1 | -
1-(5-phospho-D-ribosyl)-AMP 1,6-hydrolase | Phosphoribosyl-AMP + H2O ⇌ phosphoribosylformiminoaicar-phosphate | cytosol | 3.5.4.19 | WP_242854118.1 | -
Imidazole-glycerol-3-phosphate synthase | phosphoribulosylformimino-AICAR-phosphate + L-Glutamine → D-erythro-imidazol-glycerol-phosphate + L-Glutamate + 2 H+ + AICAR | cytosol | 2.4.2.-, 4.1.3.-, 4.3.2.10 | WP_022501164.1 or WP_055306665.1 | -
D-erythro-1-(Imidazol-4-yl)glycerol 3-phosphate hydro-lyase | D-erythro-imidazol-glycerol-phosphate → H2O + imidazole acetol-phosphate | cytosol | 4.2.1.19 | WP_082437119.1 | -

Genes: WP_055176016.1, WP_022502427.1, WP_055306603.1, WP_055306604.1, WP_022502217.1, WP_055306602.1, WP_242854118.1, WP_022501164.1, WP_055306665.1, WP_082437119.1

Subsystem: Histidine metabolism